Pseudomonas putida KT2440 merged with RP_model_1_4 (brsynth/rptools): metacyc:L-arginine biosynthesis I (via L-ornithine)
Organism: Pseudomonas putida KT2440
4 reactions and 6 genes.

1. R5F4CEC96, EC 4.3.2.1
   L-arginine + fumarate <=> 2-(N(omega)-L-arginino)succinate  (cytoplasm)
   Genes: ARLY_PSEPK

2. R7386BAB0, EC 6.3.5.5
   H2O + 2 ATP + L-glutamine + hydrogencarbonate => 2 H(+) + carbamoyl phosphate + 2 ADP + L-glutamate + phosphate  (cytoplasm)
   Genes: CARA_PSEPK and CARB_PSEPK

3. R70ADAFAA, EC 2.1.3.3
   carbamoyl phosphate + L-ornithine <=> H(+) + L-citrulline + phosphate  (cytoplasm)
   Genes: OTCC_PSEPK or OTC_PSEPK

4. R71BD1CCF, EC 6.3.4.5
   L-citrulline + ATP + L-aspartate => H(+) + diphosphate + AMP + 2-(N(omega)-L-arginino)succinate  (cytoplasm)
   Genes: ASSY_PSEPK

Genes: ARLY_PSEPK, OTCC_PSEPK, OTC_PSEPK, ASSY_PSEPK, CARA_PSEPK, CARB_PSEPK